A KEGG organism pathway
Organism: Listeria monocytogenes serotype 7 SLCC2482 (Prokaryotes > Bacteria > Bacilli > Listeria)
Genes are placed on KEGG's reference pathway by orthology. The organism may not use every step.

Reaction sequence 1:
1. D-Fructose 6-phosphate => D-Glucosamine 6-phosphate. L-Glutamine + D-Fructose 6-phosphate <=> L-Glutamate + D-Glucosamine 6-phosphate (R00768, EC 2.6.1.16). Catalysed by glutamine---fructose-6-phosphate transaminase (isomerizing): glmS (LMOSLCC2482_0782).
2. D-Glucosamine 6-phosphate <=> alpha-D-Glucosamine 1-phosphate. alpha-D-Glucosamine 1-phosphate <=> D-Glucosamine 6-phosphate (R02060, EC 5.4.2.10). Catalysed by phosphoglucosamine mutase: glmM (LMOSLCC2482_2180).
3. alpha-D-Glucosamine 1-phosphate => N-Acetyl-alpha-D-glucosamine 1-phosphate. Acetyl-CoA + alpha-D-Glucosamine 1-phosphate <=> CoA + N-Acetyl-alpha-D-glucosamine 1-phosphate (R05332, EC 2.3.1.157). Catalysed by bifunctional UDP-N-acetylglucosamine pyrophosphorylase / glucosamine-1-phosphate N-acetyltransferase: gcaD (LMOSLCC2482_0198).
4. N-Acetyl-alpha-D-glucosamine 1-phosphate => UDP-N-acetyl-alpha-D-glucosamine. UTP + N-Acetyl-alpha-D-glucosamine 1-phosphate <=> Diphosphate + UDP-N-acetyl-alpha-D-glucosamine (R00416, EC 2.7.7.23). Catalysed by bifunctional UDP-N-acetylglucosamine pyrophosphorylase / glucosamine-1-phosphate N-acetyltransferase: gcaD.
5. UDP-N-acetyl-alpha-D-glucosamine => UDP-N-acetyl-3-(1-carboxyvinyl)-D-glucosamine. Phosphoenolpyruvate + UDP-N-acetyl-alpha-D-glucosamine <=> UDP-N-acetyl-3-(1-carboxyvinyl)-D-glucosamine + Orthophosphate (R00660, EC 2.5.1.7). Catalysed by UDP-N-acetylglucosamine 1-carboxyvinyltransferase: murA-1 (LMOSLCC2482_2530), murA-2 (LMOSLCC2482_2556).
6. UDP-N-acetyl-3-(1-carboxyvinyl)-D-glucosamine => UDP-N-acetylmuramate. UDP-N-acetylmuramate + NAD+ <=> UDP-N-acetyl-3-(1-carboxyvinyl)-D-glucosamine + NADH + H+ (R03191, EC 1.3.1.98). Catalysed by UDP-N-acetylmuramate dehydrogenase: murB (LMOSLCC2482_1475). Alternatively: UDP-N-acetylmuramate + NADP+ <=> UDP-N-acetyl-3-(1-carboxyvinyl)-D-glucosamine + NADPH + H+ (R03192, EC 1.3.1.98). Catalysed by UDP-N-acetylmuramate dehydrogenase: murB.

Reaction sequence 2:
1. alpha-D-Glucose => alpha-D-Glucose 6-phosphate. ATP + alpha-D-Glucose <=> ADP + alpha-D-Glucose 6-phosphate (R01786, EC 2.7.1.2). Catalysed by glucokinase: glcK (LMOSLCC2482_1391).
2. alpha-D-Glucose 6-phosphate <=> D-Glucose 1-phosphate. D-Glucose 1-phosphate <=> alpha-D-Glucose 6-phosphate (R00959, EC 5.4.2.2). Catalysed by phosphoglucomutase: LMOSLCC2482_2478.
3. D-Glucose 1-phosphate <=> UDP-glucose. UTP + D-Glucose 1-phosphate <=> Diphosphate + UDP-glucose (R00289, EC 2.7.7.9). Catalysed by UTP--glucose-1-phosphate uridylyltransferase: galU (LMOSLCC2482_1121).

Reaction sequence 3 (genes listed for only part of it):
1. D-Fructose 6-phosphate <=> D-Mannose 6-phosphate. D-Mannose 6-phosphate <=> D-Fructose 6-phosphate (R00772, EC 5.3.1.8). Catalysed by mannose-6-phosphate isomerase: manA (LMOSLCC2482_2172).
2. D-Mannose 6-phosphate <=> D-Mannose 1-phosphate (R01818, EC 5.4.2.8). Catalysed by phosphomannomutase: LMOSLCC2482_0906.
3. D-Mannose 1-phosphate <=> GDP-mannose. Reaction R00885. No gene is listed for this step.

Further reactions:
  UDP-glucose <=> UDP-alpha-D-galactose (R00291, EC 5.1.3.2). Catalysed by UDP-glucose 4-epimerase: galE (LMOSLCC2482_2480).
  D-Glucosamine 6-phosphate => D-Fructose 6-phosphate. D-Glucosamine 6-phosphate + H2O <=> D-Fructose 6-phosphate + Ammonia (R00765, EC 3.5.99.6). Catalysed by glucosamine-6-phosphate deaminase: nagB (LMOSLCC2482_1002), LMOSLCC2482_2361.
  UDP-N-acetyl-alpha-D-glucosamine <=> UDP-N-acetyl-D-mannosamine (R00420, EC 5.1.3.14). Catalysed by UDP-N-acetylglucosamine 2-epimerase (non-hydrolysing): mnaA (LMOSLCC2482_2541).
  Chitin => N-Acetyl-D-glucosamine. Chitin + H2O <=> N-Acetyl-D-glucosamine + Chitin (R01206, EC 3.2.1.14). Catalysed by chitinase: chiA (LMOSLCC2482_0113), LMOSLCC2482_1944.
  N-Acetyl-D-mannosamine 6-phosphate <=> N-Acetyl-D-glucosamine 6-phosphate. N-Acetyl-D-glucosamine 6-phosphate <=> N-Acetyl-D-mannosamine 6-phosphate (R02087, EC 5.1.3.9). Catalysed by N-acylglucosamine-6-phosphate 2-epimerase: LMOSLCC2482_2820.
  N-Acetyl-D-glucosamine 6-phosphate => D-Glucosamine 6-phosphate. N-Acetyl-D-glucosamine 6-phosphate + H2O <=> D-Glucosamine 6-phosphate + Acetate (R02059, EC 3.5.1.25). Catalysed by N-acetylglucosamine-6-phosphate deacetylase: nagA-1 (LMOSLCC2482_1001), nagA-2 (LMOSLCC2482_2170).
  N-Acetyl-D-glucosamine => N-Acetyl-D-glucosamine 6-phosphate. Protein N(pi)-phospho-L-histidine + N-Acetyl-D-glucosamine <=> Protein histidine + N-Acetyl-D-glucosamine 6-phosphate (R05199, EC 2.7.1.193). Catalysed by sugar PTS system EIIA component: LMOSLCC2482_1064.
  Chitin => Chitobiose. Chitin + H2O <=> Chitobiose + Chitin (R02334, EC 3.2.1.14). Catalysed by chitinase: chiA, LMOSLCC2482_1944.
  N-Acetylmuramic acid 6-phosphate <=> N-Acetyl-D-glucosamine 6-phosphate. (R)-Lactate + N-Acetyl-D-glucosamine 6-phosphate <=> N-Acetylmuramic acid 6-phosphate + H2O (R08555, EC 4.2.1.126). Catalysed by N-acetylmuramic acid 6-phosphate etherase: murQ (LMOSLCC2482_1721).
  N-Acetylmuramate => N-Acetylmuramic acid 6-phosphate. N-Acetylmuramate + Protein N(pi)-phospho-L-histidine <=> N-Acetylmuramic acid 6-phosphate + Protein histidine (R08559, EC 2.7.1.192). Catalysed by sugar PTS system EIIA component: LMOSLCC2482_1064.
  alpha-D-Glucose 6-phosphate <=> beta-D-Fructose 6-phosphate (R02740, EC 5.3.1.9). Catalysed by glucose-6-phosphate isomerase: pgi (LMOSLCC2482_2370).
  alpha-D-Glucose 6-phosphate <=> D-Fructose 6-phosphate (R13199, EC 5.3.1.9). Catalysed by glucose-6-phosphate isomerase: pgi.
  D-Mannose => D-Mannose 6-phosphate. Protein N(pi)-phospho-L-histidine + D-Mannose <=> Protein histidine + D-Mannose 6-phosphate (R02630, EC 2.7.1.191). Catalysed by mannose PTS system EIIA component: LMOSLCC2482_0021, LMOSLCC2482_0827, LMOSLCC2482_2053; mannose PTS system EIIAB component: manL (LMOSLCC2482_0104); mannose PTS system EIIC component: LMOSLCC2482_0023, manM (LMOSLCC2482_0105), LMOSLCC2482_0825; mannose PTS system EIID component: LMOSLCC2482_0024, manN (LMOSLCC2482_0106), LMOSLCC2482_0824.
  D-Fructose => D-Fructose 6-phosphate. ATP + D-Fructose <=> ADP + D-Fructose 6-phosphate (R00760, EC 2.7.1.4). Catalysed by fructokinase: scrK (LMOSLCC2482_0856).
  D-Glucose => alpha-D-Glucose 6-phosphate. Protein N(pi)-phospho-L-histidine + D-Glucose <=> Protein histidine + alpha-D-Glucose 6-phosphate (R02738, EC 2.7.1.199). Catalysed by sugar PTS system EIIA component: LMOSLCC2482_1064.

Name of this pathway: Amino sugar and nucleotide sugar metabolism - Listeria monocytogenes serotype 7 SLCC2482
KEGG pathway lmz00520
Class: Metabolism > Glycan biosynthesis and metabolism

Modules complete in this genome:
  UDP-Glc biosynthesis, Glc => UDP-Glc (M00549)
  UDP-GlcNAc biosynthesis, prokaryotes, Fru-6P => UDP-GlcNAc (M00909)
  UDP-MurNAc biosynthesis, Fru-6P => UDP-MurNAc (M00995)
